A KEGG organism pathway
Organism: Burkholderia sp. CCGE1003 (Prokaryotes > Bacteria > Betaproteobacteria > Burkholderia) (part 10 of 10)
The steps and any description are KEGG's general ones. This genome's genes are matched to them by orthology.

Further reactions:
* Deoxycytidine <=> Deoxyuridine. Deoxycytidine + H2O <=> Deoxyuridine + Ammonia (R02485, EC 3.5.4.5). Catalysed by cytidine deaminase: BC1003_5196.
* Deoxyuridine <=> dUMP. dUMP + H2O <=> Deoxyuridine + Orthophosphate (R02102, EC 3.1.3.5). Catalysed by 5'-nucleotidase: BC1003_0364; 5'/3'-nucleotidase: BC1003_1547.
* (R)-Lactaldehyde <=> Methylglyoxal. (R)-Lactaldehyde + NAD+ <=> Methylglyoxal + NADH + H+ (R02527, EC 1.1.1.79). Catalysed by glyoxylate/hydroxypyruvate reductase: BC1003_0191, BC1003_4338.
* (R)-S-Lactoylglutathione <=> Methylglyoxal. (R)-S-Lactoylglutathione <=> Glutathione + Methylglyoxal (R02530, EC 4.4.1.5). Catalysed by lactoylglutathione lyase: BC1003_0405.
* beta-D-Fructose 6-phosphate <=> alpha-D-Glucose 6-phosphate. alpha-D-Glucose 6-phosphate <=> beta-D-Fructose 6-phosphate (R02740, EC 5.3.1.9). Catalysed by glucose-6-phosphate isomerase: BC1003_1630.
* 2-Deoxy-D-ribose 5-phosphate <=> D-Glyceraldehyde 3-phosphate. 2-Deoxy-D-ribose 5-phosphate <=> D-Glyceraldehyde 3-phosphate + Acetaldehyde (R01066, EC 4.1.2.4). Catalysed by deoxyribose-phosphate aldolase: BC1003_1807.
* 2-Deoxy-D-ribose 5-phosphate <=> Deoxyribose. 2-Deoxy-D-ribose 5-phosphate + ADP <=> Deoxyribose + ATP (R02750, EC 2.7.1.15). Catalysed by ribokinase: BC1003_1805, BC1003_1855.
* 3-Oxoacyl-[acyl-carrier protein] <=> (3R)-3-Hydroxyacyl-[acyl-carrier protein]. (3R)-3-Hydroxyacyl-[acyl-carrier protein] + NADP+ <=> 3-Oxoacyl-[acyl-carrier protein] + NADPH + H+ (R02767, EC 1.1.1.100). Catalysed by 3-oxoacyl-[acyl-carrier protein] reductase: BC1003_0715, BC1003_0924, BC1003_1326, BC1003_1812, BC1003_1954, BC1003_2208, BC1003_2361, BC1003_2518, BC1003_2649, BC1003_3397, BC1003_3531, BC1003_3577, BC1003_3578, BC1003_3821, BC1003_3888, BC1003_5041.
* (3R)-3-Hydroxyacyl-[acyl-carrier protein] <=> trans-2,3-Dehydroacyl-[acyl-carrier protein]. (3R)-3-Hydroxyacyl-[acyl-carrier protein] <=> trans-2,3-Dehydroacyl-[acyl-carrier protein] + H2O (R10208, EC 4.2.1.59). Catalysed by 3-hydroxyacyl-[acyl-carrier-protein] dehydratase: BC1003_1299, BC1003_3400.
* UDP-N-acetylmuramoyl-L-alanine <=> UDP-N-acetylmuramoyl-L-alanyl-D-glutamate. ATP + UDP-N-acetylmuramoyl-L-alanine + D-Glutamate <=> ADP + Orthophosphate + UDP-N-acetylmuramoyl-L-alanyl-D-glutamate (R02783, EC 6.3.2.9). Catalysed by UDP-N-acetylmuramoylalanine--D-glutamate ligase: BC1003_3058.
* UDP-N-acetylmuramoyl-L-alanyl-gamma-D-glutamyl-L-lysine <=> UDPMurNAc(oyl-L-Ala-D-gamma-Glu-L-Lys-D-Ala-D-Ala). ATP + UDP-N-acetylmuramoyl-L-alanyl-gamma-D-glutamyl-L-lysine + D-Alanyl-D-alanine <=> ADP + Orthophosphate + UDPMurNAc(oyl-L-Ala-D-gamma-Glu-L-Lys-D-Ala-D-Ala) (R04573, EC 6.3.2.10). Catalysed by UDP-N-acetylmuramoyl-tripeptide--D-alanyl-D-alanine ligase: BC1003_3060.
* UDPMurNAc(oyl-L-Ala-D-gamma-Glu-L-Lys-D-Ala-D-Ala) <=> MurAc(oyl-L-Ala-D-gamma-Glu-L-Lys-D-Ala-D-Ala)-diphospho-undecaprenol. UDPMurNAc(oyl-L-Ala-D-gamma-Glu-L-Lys-D-Ala-D-Ala) + di-trans,poly-cis-Undecaprenyl phosphate <=> UMP + MurAc(oyl-L-Ala-D-gamma-Glu-L-Lys-D-Ala-D-Ala)-diphospho-undecaprenol (R05629, EC 2.7.8.13). Catalysed by phospho-N-acetylmuramoyl-pentapeptide-transferase: BC1003_3059.
* MurAc(oyl-L-Ala-D-gamma-Glu-L-Lys-D-Ala-D-Ala)-diphospho-undecaprenol <=> Undecaprenyl-diphospho-N-acetylmuramoyl-(N-acetylglucosamine)-L-alanyl-gamma-D-glutamyl-L-lysyl-D-alanyl-D-alanine. MurAc(oyl-L-Ala-D-gamma-Glu-L-Lys-D-Ala-D-Ala)-diphospho-undecaprenol + UDP-N-acetyl-alpha-D-glucosamine <=> Undecaprenyl-diphospho-N-acetylmuramoyl-(N-acetylglucosamine)-L-alanyl-gamma-D-glutamyl-L-lysyl-D-alanyl-D-alanine + UDP (R05662, EC 2.4.1.227). Catalysed by UDP-N-acetylglucosamine--N-acetylmuramyl-(pentapeptide) pyrophosphoryl-undecaprenol N-acetylglucosamine transferase: BC1003_3056.
* XTP <=> Xanthosine 5'-phosphate. XTP + H2O <=> Xanthosine 5'-phosphate + Diphosphate (R02720, EC 3.6.1.66). Catalysed by XTP/dITP diphosphohydrolase: BC1003_2681.
* D-Sorbitol <=> L-Sorbose. D-Sorbitol + FAD <=> FADH2 + L-Sorbose (R02925, EC 1.1.99.21). Catalysed by D-sorbitol/glycerol dehydrogenase (acceptor) large subunit: BC1003_2832.
* Pantetheine <=> Pantetheine 4'-phosphate. ATP + Pantetheine <=> ADP + Pantetheine 4'-phosphate (R02971, EC 2.7.1.33). Catalysed by type III pantothenate kinase: BC1003_0228.
* UDP-N-acetylmuramoyl-L-alanine <=> UDP-N-acetylmuramate. ATP + UDP-N-acetylmuramate + L-Alanine <=> ADP + Orthophosphate + UDP-N-acetylmuramoyl-L-alanine (R03193, EC 6.3.2.8). Catalysed by UDP-N-acetylmuramate--alanine ligase: BC1003_3055.
* 4-Trimethylammoniobutanal <=> 4-Trimethylammoniobutanoate. 4-Trimethylammoniobutanal + NAD+ + H2O <=> 4-Trimethylammoniobutanoate + NADH + H+ (R03283, EC 1.2.1.3). Catalysed by aldehyde dehydrogenase (NAD+): BC1003_0925, BC1003_1806, BC1003_1908, BC1003_2073, BC1003_4170, BC1003_4291, BC1003_4336, BC1003_5011.
* 3-Hydroxyphenylacetate <=> 3,4-Dihydroxyphenylacetate. 3-Hydroxyphenylacetate + Oxygen + NADH + H+ <=> 3,4-Dihydroxyphenylacetate + NAD+ + H2O (R03299, EC 1.14.14.9). Catalysed by flavin reductase (NADH): BC1003_3889.
* 2-Carboxy-2,5-dihydro-5-oxofuran-2-acetate <=> 3-Carboxy-cis,cis-muconate (R03307, EC 5.5.1.2). Catalysed by 3-carboxy-cis,cis-muconate cycloisomerase: BC1003_5107.
* 3-Carboxy-cis,cis-muconate <=> 3,4-Dihydroxybenzoate. 3,4-Dihydroxybenzoate + Oxygen <=> 3-Carboxy-cis,cis-muconate (R01631, EC 1.13.11.3). Catalysed by protocatechuate 3,4-dioxygenase, alpha subunit: BC1003_4437; protocatechuate 3,4-dioxygenase, beta subunit: BC1003_4436.
* 2-Carboxy-2,5-dihydro-5-oxofuran-2-acetate <=> 2-Oxo-2,3-dihydrofuran-5-acetate. 2-Carboxy-2,5-dihydro-5-oxofuran-2-acetate <=> 2-Oxo-2,3-dihydrofuran-5-acetate + CO2 (R03470, EC 4.1.1.44). Catalysed by 4-carboxymuconolactone decarboxylase: BC1003_0627, BC1003_0652, BC1003_0689, BC1003_1531, BC1003_2072, BC1003_5109, BC1003_5614, BC1003_6055.
* 3'-AMP <=> Adenosine. 3'-AMP + H2O <=> Adenosine + Orthophosphate (R01562, EC 3.1.3.6). Catalysed by 5'/3'-nucleotidase: BC1003_1547.
* 3'-UMP <=> Uridine. 3'-UMP + H2O <=> Uridine + Orthophosphate (R01877, EC 3.1.3.6). Catalysed by 5'/3'-nucleotidase: BC1003_1547.
* Carbamate <=> Carbamoyl phosphate. ATP + Carbamate <=> ADP + Carbamoyl phosphate (R01395, EC 2.7.2.2, 6.3.5.5). Catalysed by carbamate kinase: BC1003_1763; carbamoyl-phosphate synthase large subunit: BC1003_2476; carbamoyl-phosphate synthase small subunit: BC1003_2477.
* Hydrogen selenide <=> Selenophosphoric acid. ATP + Hydrogen selenide + H2O <=> AMP + Selenophosphoric acid + Orthophosphate (R03595, EC 2.7.9.3). Catalysed by selenide, water dikinase: BC1003_4379.
* Glutaminyl-tRNA <=> L-Glutamine. ATP + L-Glutamine + tRNA(Gln) <=> AMP + Diphosphate + Glutaminyl-tRNA (R03652, EC 6.1.1.18). Catalysed by glutaminyl-tRNA synthetase: BC1003_2442.
* 2-Dehydro-3-deoxy-L-fuconate <=> L-Fuconate. L-Fuconate <=> 2-Dehydro-3-deoxy-L-fuconate + H2O (R03688, EC 4.2.1.68). Catalysed by L-fuconate dehydratase: BC1003_1120.
* Phylloquinone <=> Phylloquinol. Phylloquinone + NADH + H+ <=> Phylloquinol + NAD+ (R03816, EC 1.6.5.2). Catalysed by NAD(P)H dehydrogenase (quinone): BC1003_4134; NAD(P)H dehydrogenase (quinone): BC1003_2400, BC1003_5401; NAD(P)H dehydrogenase (quinone): BC1003_5590, BC1003_5819.
* Glutaminyl-tRNA <=> L-Glutamyl-tRNA(Gln). Glutaminyl-tRNA + L-Glutamate + Orthophosphate + ADP <=> L-Glutamyl-tRNA(Gln) + L-Glutamine + ATP + H2O (R03905, EC 6.3.5.7). Catalysed by aspartyl-tRNA(Asn)/glutamyl-tRNA(Gln) amidotransferase subunit A: BC1003_0090, BC1003_0585, BC1003_2087, BC1003_2636, BC1003_3581; aspartyl-tRNA(Asn)/glutamyl-tRNA(Gln) amidotransferase subunit B: BC1003_0091; aspartyl-tRNA(Asn)/glutamyl-tRNA(Gln) amidotransferase subunit C: BC1003_0089.
* 3'-CMP <=> Cytidine. 3'-CMP + H2O <=> Cytidine + Orthophosphate (R02370, EC 3.1.3.6). Catalysed by 5'/3'-nucleotidase: BC1003_1547.
* 3-Hydroxyisovaleryl-CoA <=> 3-Methylcrotonyl-CoA. 3-Hydroxyisovaleryl-CoA <=> 3-Methylcrotonyl-CoA + H2O (R04137, EC 4.2.1.17). Catalysed by enoyl-CoA hydratase: BC1003_3071.
* 2-Aminoethylphosphonate <=> Phosphonoacetaldehyde. 2-Aminoethylphosphonate + Pyruvate <=> Phosphonoacetaldehyde + L-Alanine (R04152, EC 2.6.1.37). Catalysed by 2-aminoethylphosphonate-pyruvate transaminase: BC1003_4278.
* (2S,3S)-3-Hydroxy-2-methylbutanoyl-CoA <=> 2-Methylbut-2-enoyl-CoA. (2S,3S)-3-Hydroxy-2-methylbutanoyl-CoA <=> 2-Methylbut-2-enoyl-CoA + H2O (R04204, EC 4.2.1.17). Catalysed by enoyl-CoA hydratase: BC1003_3071.
* 2-Methylbut-2-enoyl-CoA <=> (S)-2-Methylbutanoyl-CoA. (S)-2-Methylbutanoyl-CoA + Acceptor <=> 2-Methylbut-2-enoyl-CoA + Reduced acceptor (R03172, EC 1.3.8.1, 1.3.8.7). Catalysed by butyryl-CoA dehydrogenase: BC1003_0200; acyl-CoA dehydrogenase: BC1003_1434, BC1003_2296, BC1003_4832.
* 2-Pyrone-4,6-dicarboxylate <=> (1E)-4-Oxobut-1-ene-1,2,4-tricarboxylate. 2-Pyrone-4,6-dicarboxylate + H2O <=> (1E)-4-Oxobut-1-ene-1,2,4-tricarboxylate (R04277, EC 3.1.1.57). Catalysed by 2-pyrone-4,6-dicarboxylate lactonase: BC1003_5360.
* (1E)-4-Oxobut-1-ene-1,2,4-tricarboxylate <=> (1E,3E)-4-Hydroxybuta-1,3-diene-1,2,4-tricarboxylate (R07839, EC 5.3.2.8). Catalysed by 4-oxalomesaconate tautomerase: BC1003_5347.
* O-1-Alk-1-enyl-2-acyl-sn-glycero-3-phosphoethanolamine <=> 1-Alkenyl-2-acylglycerol. O-1-Alk-1-enyl-2-acyl-sn-glycero-3-phosphoethanolamine + H2O <=> 1-Alkenyl-2-acylglycerol + Ethanolamine phosphate (R07381, EC 3.1.4.3). Catalysed by phospholipase C: BC1003_1060, BC1003_4789, BC1003_5353, BC1003_5854.
* O-1-Alk-1-enyl-2-acyl-sn-glycero-3-phosphoethanolamine <=> 2-Acyl-1-(1-alkenyl)-sn-glycero-3-phosphate. O-1-Alk-1-enyl-2-acyl-sn-glycero-3-phosphoethanolamine + H2O <=> 2-Acyl-1-(1-alkenyl)-sn-glycero-3-phosphate + Ethanolamine (R07385, EC 3.1.4.4). Catalysed by phospholipase D1/2: BC1003_3660.
* 4-Carboxy-4-hydroxy-2-oxoadipate <=> (1E)-4-Oxobut-1-ene-1,2,4-tricarboxylate. 4-Carboxy-4-hydroxy-2-oxoadipate <=> (1E)-4-Oxobut-1-ene-1,2,4-tricarboxylate + H2O (R04478, EC 4.2.1.83). Catalysed by 4-oxalmesaconate hydratase: BC1003_3989, BC1003_4352.
* 3-(3-Hydroxyphenyl)propanoic acid <=> 3-(2,3-Dihydroxyphenyl)propanoate. 3-(3-Hydroxyphenyl)propanoic acid + Oxygen + NADH + H+ <=> 3-(2,3-Dihydroxyphenyl)propanoate + H2O + NAD+ (R06786, EC 1.14.13.127). Catalysed by 3-(3-hydroxy-phenyl)propionate hydroxylase: BC1003_4885.
* Phenylpropanoate <=> cis-3-(Carboxy-ethyl)-3,5-cyclo-hexadiene-1,2-diol. Phenylpropanoate + Oxygen + NADH + H+ <=> cis-3-(Carboxy-ethyl)-3,5-cyclo-hexadiene-1,2-diol + NAD+ (R06782, EC 1.14.12.19). Catalysed by 3-phenylpropionate/trans-cinnamate dioxygenase ferredoxin reductase component: BC1003_5029; 3-phenylpropionate/trans-cinnamate dioxygenase ferredoxin component: BC1003_5017.
* 5-Hydroxyindoleacetaldehyde <=> 5-Hydroxyindoleacetate. 5-Hydroxyindoleacetaldehyde + NAD+ + H2O <=> 5-Hydroxyindoleacetate + H+ + NADH (R04903, EC 1.2.1.3). Catalysed by aldehyde dehydrogenase (NAD+): BC1003_0925, BC1003_1806, BC1003_1908, BC1003_2073, BC1003_4170, BC1003_4291, BC1003_4336, BC1003_5011.
* L-Selenocystathionine <=> Selenohomocysteine. L-Selenocystathionine + H2O <=> Selenohomocysteine + Ammonia + Pyruvate (R04941, EC 4.4.1.13). Catalysed by cysteine-S-conjugate beta-lyase: BC1003_1564.
* Selenohomocysteine <=> L-Selenomethionine. Selenohomocysteine + 5-Methyltetrahydropteroyltri-L-glutamate <=> L-Selenomethionine + Tetrahydropteroyltri-L-glutamate (R09365, EC 2.1.1.13). Catalysed by 5-methyltetrahydrofolate--homocysteine methyltransferase: BC1003_0215, BC1003_0216.
* L-Selenomethionine <=> Selenomethionyl-tRNA(Met). ATP + L-Selenomethionine + tRNA(Met) <=> AMP + Diphosphate + Selenomethionyl-tRNA(Met) (R04773, EC 6.1.1.10). Catalysed by methionyl-tRNA synthetase: BC1003_0876.
* Guanosine 3'-phosphate <=> Guanosine. Guanosine 3'-phosphate + H2O <=> Guanosine + Orthophosphate (R02148, EC 3.1.3.6). Catalysed by 5'/3'-nucleotidase: BC1003_1547.
* Ethanol <=> Acetaldehyde. Ethanol + 2 Ferricytochrome c <=> 2 Ferrocytochrome c + Acetaldehyde + 2 H+ (R05198, EC 1.1.2.8). Catalysed by alcohol dehydrogenase (cytochrome c): BC1003_4493.
* trans-3-Chloroacrylic acid <=> trans-3-Chloroallyl aldehyde. trans-3-Chloroallyl aldehyde + H2O <=> trans-3-Chloroacrylic acid + 2 H+ (R05237, EC 1.2.1.3). Catalysed by aldehyde dehydrogenase (NAD+): BC1003_0925, BC1003_1806, BC1003_1908, BC1003_2073, BC1003_4170, BC1003_4291, BC1003_4336, BC1003_5011.
* trans-3-Chloroallyl aldehyde <=> trans-3-Chloro-2-propene-1-ol. trans-3-Chloro-2-propene-1-ol + NAD+ <=> trans-3-Chloroallyl aldehyde + NADH + H+ (R05233, EC 1.1.1.1). Catalysed by alcohol dehydrogenase: BC1003_2132; S-(hydroxymethyl)glutathione dehydrogenase / alcohol dehydrogenase: BC1003_2837; alcohol dehydrogenase, propanol-preferring: BC1003_4486, BC1003_5367.
* cis-3-Chloroacrylic acid <=> cis-3-Chloroallyl aldehyde. cis-3-Chloroallyl aldehyde + H2O <=> cis-3-Chloroacrylic acid + 2 H+ (R05238, EC 1.2.1.3). Catalysed by aldehyde dehydrogenase (NAD+): BC1003_0925, BC1003_1806, BC1003_1908, BC1003_2073, BC1003_4170, BC1003_4291, BC1003_4336, BC1003_5011.
* cis-3-Chloroallyl aldehyde <=> cis-3-Chloro-2-propene-1-ol. cis-3-Chloro-2-propene-1-ol + NAD+ <=> cis-3-Chloroallyl aldehyde + NADH + H+ (R05234, EC 1.1.1.1). Catalysed by alcohol dehydrogenase: BC1003_2132; S-(hydroxymethyl)glutathione dehydrogenase / alcohol dehydrogenase: BC1003_2837; alcohol dehydrogenase, propanol-preferring: BC1003_4486, BC1003_5367.
* Chloroacetic acid <=> Chloroacetaldehyde. Chloroacetaldehyde + NAD+ + H2O <=> Chloroacetic acid + NADH + H+ (R05286, EC 1.2.1.3). Catalysed by aldehyde dehydrogenase (NAD+): BC1003_0925, BC1003_1806, BC1003_1908, BC1003_2073, BC1003_4170, BC1003_4291, BC1003_4336, BC1003_5011.
* Chloroacetaldehyde <=> 2-Chloroethanol. 2-Chloroethanol + 2 Ferricytochrome c <=> Chloroacetaldehyde + 2 Ferrocytochrome c + 2 H+ (R05285, EC 1.1.2.8). Catalysed by alcohol dehydrogenase (cytochrome c): BC1003_4493.
* Chloroacetic acid <=> Glycolate. Chloroacetic acid + H2O <=> Glycolate + Hydrochloric acid (R05287, EC 3.8.1.2, 3.8.1.3). Catalysed by 2-haloacid dehalogenase: BC1003_1255, BC1003_3117, BC1003_3954, BC1003_4335, BC1003_4349; haloacetate dehalogenase: BC1003_0183, BC1003_0718, BC1003_1416, BC1003_3822.
* 2-Chloromaleylacetate <=> 2-Maleylacetate. 2-Chloromaleylacetate + NADH <=> 2-Maleylacetate + NAD+ + Cl- (R05355, EC 1.3.1.32). Catalysed by maleylacetate reductase: BC1003_5626.
* cis-2-Chloro-4-carboxymethylenebut-2-en-1,4-olide <=> 2-Chloromaleylacetate. cis-2-Chloro-4-carboxymethylenebut-2-en-1,4-olide + H2O <=> 2-Chloromaleylacetate (R05511, EC 3.1.1.45). Catalysed by carboxymethylenebutenolidase: BC1003_0146, BC1003_4545, BC1003_4828.
* D-Arabitol <=> D-Xylulose. D-Arabitol + NAD+ <=> D-Xylulose + NADH + H+ (R05604, EC 1.1.1.11). Catalysed by D-arabinitol 4-dehydrogenase: BC1003_2823.
* D-Galactarate <=> 5-Dehydro-4-deoxy-D-glucarate. D-Galactarate <=> 5-Dehydro-4-deoxy-D-glucarate + H2O (R05608, EC 4.2.1.42). Catalysed by galactarate dehydratase: BC1003_5692.
* Cobalt-precorrin 3 <=> Cobalt-precorrin 4. Cobalt-precorrin 3 + S-Adenosyl-L-methionine <=> Cobalt-precorrin 4 + S-Adenosyl-L-homocysteine (R05809, EC 2.1.1.131). Catalysed by cobalt-precorrin 5A hydrolase / cobalt-factor III methyltransferase / precorrin-3B C17-methyltransferase: BC1003_3742.
* L-Allothreonine <=> Glycine. L-Allothreonine <=> Glycine + Acetaldehyde (R06171, EC 4.1.2.48). Catalysed by threonine aldolase: BC1003_2435, BC1003_4255.
* (R,R)-Tartaric acid <=> 2-Hydroxy-3-oxosuccinate. (R,R)-Tartaric acid + NAD+ <=> 2-Hydroxy-3-oxosuccinate + NADH + H+ (R06180, EC 1.1.1.93). Catalysed by tartrate dehydrogenase/decarboxylase / D-malate dehydrogenase: BC1003_4166, BC1003_4342.
* 4-Fluorocatechol <=> 3-Fluoro-cis,cis-muconate. 4-Fluorocatechol + Oxygen <=> 3-Fluoro-cis,cis-muconate (R08115, EC 1.13.11.1). Catalysed by catechol 1,2-dioxygenase: BC1003_3862.
* 3-Fluoro-cis,cis-muconate <=> 4-Fluoromuconolactone (R08116, EC 5.5.1.1). Catalysed by muconate cycloisomerase: BC1003_3864.
* 4-Fluoromuconolactone <=> 2-Maleylacetate. 4-Fluoromuconolactone + H2O <=> 2-Maleylacetate + Hydrofluoric acid (R08121, EC 3.1.1.45). Catalysed by carboxymethylenebutenolidase: BC1003_0146, BC1003_4545, BC1003_4828.
* Ethanol <=> Acetaldehyde. Ethanol + Ubiquinone <=> Acetaldehyde + Ubiquinol (R09479, EC 1.1.5.5). Catalysed by alcohol dehydrogenase (quinone), cytochrome c subunit: BC1003_4039, BC1003_5034, BC1003_5143, BC1003_5770.
* FADH2 <=> FAD. FADH2 + NAD+ <=> FAD + NADH + H+ (R09748, EC 1.5.1.36). Catalysed by flavin reductase (NADH): BC1003_3889.
* Reduced riboflavin <=> Riboflavin. Reduced riboflavin + NAD+ <=> Riboflavin + NADH + H+ (R09750, EC 1.5.1.36). Catalysed by flavin reductase (NADH): BC1003_3889.
* 1D-chiro-Inositol <=> 1-Keto-D-chiro-inositol. 1D-chiro-Inositol + NAD+ <=> 1-Keto-D-chiro-inositol + NADH + H+ (R09951, EC 1.1.1.369). Catalysed by myo-inositol 2-dehydrogenase / D-chiro-inositol 1-dehydrogenase: BC1003_2418, BC1003_2419.
* Furfural <=> 2-Furoate. Furfural + H2O + Oxygen <=> 2-Furoate + Hydrogen peroxide (R10212). Catalysed by 5-(hydroxymethyl)furfural/furfural oxidase: BC1003_0595, BC1003_4169.
* 2-Furoate <=> 2-Furoyl-CoA. ATP + 2-Furoate + CoA <=> AMP + Diphosphate + 2-Furoyl-CoA (R02986, EC 6.2.1.31). Catalysed by 2-furoate---CoA ligase: BC1003_0593.
* 2-Furoyl-CoA <=> S-(5-Hydroxy-2-furoyl)-CoA. 2-Furoyl-CoA + Acceptor + H2O <=> S-(5-Hydroxy-2-furoyl)-CoA + Reduced acceptor (R02987, EC 1.3.99.8). Catalysed by 2-furoyl-CoA dehydrogenase large subunit: BC1003_0590; 2-furoyl-CoA dehydrogenase FAD binding subunit: BC1003_0591; 2-furoyl-CoA dehydrogenase 2Fe-2S iron sulfur subunit: BC1003_0592.
* 2-Oxoglutaryl-CoA <=> 2-Oxoglutarate. 2-Oxoglutaryl-CoA + H2O <=> 2-Oxoglutarate + CoA (R10210). Catalysed by 2-oxoglutaroyl-CoA hydrolase: BC1003_0594.
* 2-Dehydro-3-deoxy-L-fuconate <=> 2,4-Diketo-3-deoxy-L-fuconate. 2-Dehydro-3-deoxy-L-fuconate + NAD+ <=> 2,4-Diketo-3-deoxy-L-fuconate + NADH + H+ (R10690, EC 1.1.1.434). Catalysed by 2-dehydro-3-deoxy-L-fuconate 4-dehydrogenase: BC1003_4656.
* L-Rhamnose <=> L-Rhamnono-1,4-lactone. L-Rhamnose + NADP+ <=> L-Rhamnono-1,4-lactone + NADPH + H+ (R10788, EC 1.1.1.377, 1.1.1.378). Catalysed by L-rhamnose 1-dehydrogenase: BC1003_5545.
* L-Allothreonine <=> L-2-Amino-3-oxobutanoic acid. L-Allothreonine + NADP+ <=> L-2-Amino-3-oxobutanoic acid + NADPH + H+ (R10851, EC 1.1.1.381). Catalysed by 3-hydroxy acid dehydrogenase / malonic semialdehyde reductase: BC1003_0486.
* (S)-2-Aminobutanoate <=> 2-Oxobutanoate. (S)-2-Aminobutanoate + 2-Oxoglutarate <=> 2-Oxobutanoate + L-Glutamate (R10991, EC 2.6.1.42). Catalysed by branched-chain amino acid aminotransferase: BC1003_2866.
* (S)-2-Aminobutanoate <=> gamma-L-Glutamyl-L-2-aminobutyrate. ATP + L-Glutamate + (S)-2-Aminobutanoate <=> ADP + Orthophosphate + gamma-L-Glutamyl-L-2-aminobutyrate (R10993, EC 6.3.2.2). Catalysed by glutamate---cysteine ligase: BC1003_0261, BC1003_3505.
* gamma-L-Glutamyl-L-2-aminobutyrate <=> Ophthalmate. ATP + gamma-L-Glutamyl-L-2-aminobutyrate + Glycine <=> ADP + Orthophosphate + Ophthalmate (R10994, EC 6.3.2.3). Catalysed by glutathione synthase: BC1003_0262.
* L-Rhamnose <=> L-Rhamnono-1,4-lactone. L-Rhamnose + NAD+ <=> L-Rhamnono-1,4-lactone + NADH + H+ (R10995, EC 1.1.1.378). Catalysed by L-rhamnose 1-dehydrogenase: BC1003_5545.
* Oxamate <=> Oxalate. Oxamate + H2O <=> Oxalate + Ammonia (R11617, EC 3.5.1.126). Catalysed by oxamate amidohydrolase: BC1003_5973.
* H. pylori KDO2-lipid IVA <=> Stearoyl-KDO2-lipid IVA. Octadecanoyl-[acyl-carrier protein] + H. pylori KDO2-lipid IVA <=> Stearoyl-KDO2-lipid IVA + Acyl-carrier protein (R12193, EC 2.3.1.-). Catalysed by Kdo2-lipid IVA lauroyltransferase/acyltransferase: BC1003_0114.
* Acyl-[acyl-carrier protein] <=> Acyl phosphate. Acyl-[acyl-carrier protein] + Orthophosphate <=> Acyl phosphate + Acyl-carrier protein (R12240, EC 2.3.1.274). Catalysed by phosphate acyltransferase: BC1003_2521.
* Acyl-[acyl-carrier protein] + Malonyl-[acyl-carrier protein] <=> 3-Oxoacyl-[acyl-carrier protein] + CO2 + Acyl-carrier protein (R02768, EC 2.3.1.179, 2.3.1.41). Catalysed by 3-oxoacyl-[acyl-carrier-protein] synthase I: BC1003_2647, BC1003_2651; 3-oxoacyl-[acyl-carrier-protein] synthase II: BC1003_2516, BC1003_2648.

Other genes on the map:
* BC1003_3144: ubiquinol-cytochrome c reductase, iron-sulfur subunit [K00411; EC 7.1.1.8]
* BC1003_3143: Cytochrome b/b6 domain protein [K00412]
* BC1003_3142: cytochrome c1 [K00413]
* BC1003_2738: fatty acid desaturase [K00507; EC 1.14.19.1]
* BC1003_1755: ATP synthase F0, A subunit [K02108]
* BC1003_3454: ATP synthase F0, A subunit [K02108]
* BC1003_1753: H+-transporting two-sector ATPase, B/B' subunit [K02109]
* BC1003_3452: ATP synthase F0, B subunit [K02109]
* BC1003_1754: ATP synthase F0, C subunit [K02110]
* BC1003_3453: ATP synthase F0, C subunit [K02110]
* BC1003_1752: ATP synthase F1, alpha subunit [K02111; EC 7.1.2.2, 7.2.2.1]
* BC1003_3450: ATP synthase F1, alpha subunit [K02111; EC 7.1.2.2, 7.2.2.1]
* BC1003_1759: ATP synthase F1, beta subunit [K02112; EC 7.1.2.2, 7.2.2.1]
* BC1003_3448: ATP synthase F1, beta subunit [K02112; EC 7.1.2.2, 7.2.2.1]
* BC1003_3451: ATP synthase F1, delta subunit [K02113]
* BC1003_1758: ATPase, F1 complex, delta/epsilon subunit-like protein [K02114]
* BC1003_3447: ATP synthase F1, epsilon subunit [K02114]
* BC1003_1751: H+transporting two-sector ATPase gamma subunit [K02115]
* BC1003_3449: ATP synthase F1, gamma subunit [K02115]
* BC1003_0281: cytochrome c oxidase assembly protein CtaG/Cox11 [K02258]
* BC1003_0279: cytochrome c oxidase, subunit I [K02274; EC 7.1.1.9]
* BC1003_0342: cytochrome c oxidase subunit I [K02274; EC 7.1.1.9]
* BC1003_0278: cytochrome c oxidase, subunit II [K02275; EC 7.1.1.9]
* BC1003_0343: cytochrome c oxidase subunit II [K02275; EC 7.1.1.9]
* BC1003_4034: cytochrome c oxidase, subunit II [K02275; EC 7.1.1.9]
* BC1003_5140: cytochrome c oxidase, subunit II [K02275; EC 7.1.1.9]
* BC1003_0283: cytochrome c oxidase subunit III [K02276; EC 7.1.1.9]
* BC1003_4036: cytochrome c oxidase subunit III [K02276; EC 7.1.1.9]
* BC1003_3980: cytochrome o ubiquinol oxidase, subunit III [K02299]
* BC1003_3979: cytochrome o ubiquinol oxidase subunit IV [K02300]
* BC1003_5290: RbsD or FucU transport [K02431; EC 5.1.3.29]
* BC1003_0803: lipopolysaccharide heptosyltransferase I [K02841; EC 2.4.99.23]
* BC1003_0909: lipopolysaccharide heptosyltransferase I [K02841; EC 2.4.99.23]
* BC1003_2868: lipopolysaccharide heptosyltransferase II [K02843; EC 2.4.99.24]
* BC1003_1042: O-antigen polymerase [K02847; EC 2.4.99.26]
* BC1003_3062: Peptidoglycan glycosyltransferase [K03587; EC 3.4.16.4]
* BC1003_4282: Peptidoglycan glycosyltransferase [K03587; EC 3.4.16.4]
* BC1003_3004: monofunctional biosynthetic peptidoglycan transglycosylase [K03814; EC 2.4.99.28]
* BC1003_4546: NADH dehydrogenase [K03885; EC 1.6.5.9]
* BC1003_5584: FAD-dependent pyridine nucleotide-disulfide oxidoreductase [K03885; EC 1.6.5.9]
* BC1003_1707: Peptidoglycan glycosyltransferase [K05366; EC 2.4.99.28, 3.4.16.4]
* BC1003_1890: penicillin-binding protein, 1A family [K05366; EC 2.4.99.28, 3.4.16.4]
* BC1003_3201: penicillin-binding protein, 1A family [K05366; EC 2.4.99.28, 3.4.16.4]
* BC1003_0085: penicillin-binding protein 2 [K05515; EC 3.4.16.4]
* BC1003_0237: Serine-type D-Ala-D-Ala carboxypeptidase [K07258; EC 3.4.16.4]
* BC1003_2854: D-alanyl-D-alanine carboxypeptidase/D-alanyl-D-alanine-endopeptidase [K07259; EC 3.4.16.4, 3.4.21.-]
* BC1003_0161: cytochrome c class I [K08738]
* BC1003_0849: cytochrome c class I [K08738]
* BC1003_1363: putative cytochrome c552 [K08738]
* BC1003_4035: cytochrome c oxidase, subunit I [K15408; EC 7.1.1.9]
* BC1003_5141: cytochrome c oxidase, subunit I [K15408; EC 7.1.1.9]
* BC1003_5467: hypothetical protein [K16256]
* BC1003_5468: von Willebrand factor type A [K16257]
* BC1003_5469: putative MxaK-like protein [K16258]
* BC1003_5470: putative MxaL-like protein [K16259]

The pathway described above: Metabolic pathways - Burkholderia sp. CCGE1003
KEGG pathway bgf01100

Modules complete in this genome:
* Valine/isoleucine biosynthesis, pyruvate => valine / 2-oxobutanoate => isoleucine (M00019)
* Serine biosynthesis, glycerate-3P => serine (M00020)
* Shikimate pathway, phosphoenolpyruvate + erythrose-4P => chorismate (M00022)
* Tryptophan biosynthesis, chorismate => tryptophan (M00023)
* Phenylalanine biosynthesis, chorismate => phenylpyruvate => phenylalanine (M00024)
* Tyrosine biosynthesis, chorismate => HPP => tyrosine (M00025)
* Tetrahydrofolate biosynthesis, GTP => THF (M00126)
* Histidine biosynthesis, PRPP => histidine (M00026)
* Ornithine biosynthesis, glutamate => ornithine (M00028)
* Pyrimidine degradation, uracil => beta-alanine, thymine => 3-aminoisobutanoate (M00046)
* De novo purine biosynthesis, PRPP + glutamine => IMP (M00048)
* Adenine ribonucleotide biosynthesis, IMP => ADP,ATP (M00049)
* Guanine ribonucleotide biosynthesis, IMP => GDP,GTP (M00050)
* Pyrimidine ribonucleotide biosynthesis, UMP => UDP/UTP,CDP/CTP (M00052)
* Deoxyribonucleotide biosynthesis, ADP/GDP/CDP/UDP => dATP/dGTP/dCTP/dUTP (M00053)
* beta-Oxidation, acyl-CoA synthesis (M00086)
* CMP-KDO biosynthesis, ribulose-5P => CMP-KDO (M00063)
* ADP-LDmanHep biosynthesis, sedoheptulose-7P => ADP-LDmanHep (M00064)
* Tyrosine degradation, tyrosine => homogentisate (M00044)
* Histidine degradation, histidine => N-formiminoglutamate => glutamate (M00045)
* NADH:quinone oxidoreductase, prokaryotes (M00144)
* Succinate dehydrogenase, prokaryotes (M00149)
* Citrate cycle, first carbon oxidation, oxaloacetate => 2-oxoglutarate (M00010)
* Citrate cycle, second carbon oxidation, 2-oxoglutarate => oxaloacetate (M00011)
* Glyoxylate cycle (M00012)
* Glycolysis, core module involving three-carbon compounds (M00002)
* Gluconeogenesis, oxaloacetate => fructose-6P (M00003)
* Pentose phosphate pathway (Pentose phosphate cycle) (M00004)
* PRPP biosynthesis, ribose-5P => PRPP (M00005)
* Pentose phosphate pathway, oxidative phase, glucose-6P => ribulose-5P (M00006)
* Glycolysis (Embden-Meyerhof pathway), glucose => pyruvate (M00001)
* NAD biosynthesis, aspartate => quinolinate => NAD (M00115)
* Ubiquinone biosynthesis, prokaryotes, chorismate (+ polyprenyl-PP) => ubiquinol (M00117)
* Glutathione biosynthesis, glutamate => glutathione (M00118)
* Pantothenate biosynthesis, valine/L-aspartate => pantothenate (M00119)
* Pentose phosphate pathway, non-oxidative phase, fructose-6P => ribose-5P (M00007)
* Entner-Doudoroff pathway, glucose-6P => glyceraldehyde-3P + pyruvate (M00008)
* Citrate cycle (TCA cycle, Krebs cycle) (M00009)
* Proline biosynthesis, glutamate => proline (M00015)
* Lysine biosynthesis, succinyl-DAP pathway, aspartate => lysine (M00016)
* Threonine biosynthesis, aspartate => homoserine => threonine (M00018)
* Coenzyme A biosynthesis, pantothenate => CoA (M00120)
* Heme biosynthesis, plants and bacteria, glutamate => heme (M00121)
* Cobalamin biosynthesis, cobyrinate a,c-diamide => cobalamin (M00122)
* Biotin biosynthesis, pimeloyl-ACP/CoA => biotin (M00123)
* Assimilatory sulfate reduction, sulfate => H2S (M00176)
* Homoprotocatechuate degradation, homoprotocatechuate => 2-oxohept-3-enedioate (M00533)
* Cytochrome bc1 complex respiratory unit (M00151)
* Cytochrome c oxidase, prokaryotes (M00155)
* UDP-Glc biosynthesis, Glc => UDP-Glc (M00549)
* Galactonate degradation, De Ley-Doudoroff pathway, galactonate => glycerate-3P (M00552)
* Betaine biosynthesis, choline => betaine (M00555)
* Glycine cleavage system (M00621)
* Cytochrome o ubiquinol oxidase (M00417)
* Dissimilatory nitrate reduction, nitrate => ammonia (M00530)
* Trehalose biosynthesis, D-glucose-1P => trehalose (M00565)
* Catechol ortho-cleavage, catechol => 3-oxoadipate (M00568)
* Isoleucine biosynthesis, threonine => 2-oxobutanoate => isoleucine (M00570)
* F-type ATPase, prokaryotes and chloroplasts (M00157)
* Phosphate acetyltransferase-acetate kinase pathway, acetyl-CoA => acetate (M00579)
* Leucine biosynthesis, 2-oxoisovalerate => 2-oxoisocaproate (M00432)
* Fatty acid biosynthesis, initiation (M00082)
* Fatty acid biosynthesis, elongation (M00083)
* CAM (Crassulacean acid metabolism), dark (M00168)
* Pyruvate oxidation, pyruvate => acetyl-CoA (M00307)
* beta-Oxidation (M00087)
* Phosphatidylethanolamine (PE) biosynthesis, PA => PS => PE (M00093)
* Reductive pentose phosphate cycle (Calvin cycle) (M00165)
* Arginine biosynthesis, ornithine => arginine (M00844)
* dTDP-L-Rha biosynthesis, Glc-1P => dTDP-L-Rha (M00793)
* Glycogen biosynthesis, glucose-1P => glycogen/starch (M00854)
* Arginine succinyltransferase pathway, arginine => glutamate (M00879)
* Lipoic acid biosynthesis, plants and bacteria, octanoyl-ACP => dihydrolipoyl-E2/H (M00881)
* Molybdenum cofactor biosynthesis, GTP => molybdenum cofactor (M00880)
* Pyrimidine deoxyribonucleotide biosynthesis, UDP => dTTP (M00938)
* Betaine degradation, bacteria, betaine => pyruvate (M00975)
* Hydroxyproline degradation, trans-4-hydroxy-L-proline => 2-oxoglutarate (M00948)
* Proline degradation, proline => glutamate (M00970)
* Guanine ribonucleotide degradation, GMP => Urate (M00959)
* UDP-GlcNAc biosynthesis, prokaryotes, Fru-6P => UDP-GlcNAc (M00909)
* Adenine ribonucleotide degradation, AMP => Urate (M00958)
* Ectoine degradation, ectoine => aspartate (M00919)
* UDP-MurNAc biosynthesis, Fru-6P => UDP-MurNAc (M00995)
* GDP-L-Fuc biosynthesis, GDP-Man => GDP-L-Fuc (M01016)
* PreQ1 biosynthesis, GTP => 7-Aminomethyl-7-deazaguanine (M00988)
* UDP-MurNAc biosynthesis, anhMurNAc => UDP-MurNAc (M00996)
* Methylcitrate cycle (M00982)
* GDP-Man biosynthesis, Fru-6P => GDP-Man (M01000)
* GDP-6-deoxy-Tal biosynthesis, GDP-Man => GDP-6-deoxy-Tal (M01019)

Related pathways:
* Glycolysis / Gluconeogenesis; Citrate cycle (TCA cycle); Pentose phosphate pathway; Pentose and glucuronate interconversions; Fructose and mannose metabolism; Galactose metabolism; Ascorbate and aldarate metabolism; Fatty acid biosynthesis; Fatty acid degradation; Mycolic acid biosynthesis; Steroid biosynthesis; Ubiquinone and other terpenoid-quinone biosynthesis; Oxidative phosphorylation; Arginine biosynthesis; Purine metabolism; Pyrimidine metabolism; Alanine, aspartate and glutamate metabolism; Glycine, serine and threonine metabolism; Monobactam biosynthesis; Cysteine and methionine metabolism; Valine, leucine and isoleucine degradation; Valine, leucine and isoleucine biosynthesis; Lysine biosynthesis; Lysine degradation; Arginine and proline metabolism; Carbapenem biosynthesis; Histidine metabolism; Tyrosine metabolism; Phenylalanine metabolism; Chlorocyclohexane and chlorobenzene degradation; Benzoate degradation; Fluorobenzoate degradation; Furfural degradation; Tryptophan metabolism; Phenylalanine, tyrosine and tryptophan biosynthesis; Novobiocin biosynthesis; beta-Alanine metabolism; Taurine and hypotaurine metabolism; Phosphonate and phosphinate metabolism; Selenocompound metabolism; Cyanoamino acid metabolism; D-Amino acid metabolism; Glutathione metabolism; Starch and sucrose metabolism; Amino sugar and nucleotide sugar metabolism; Streptomycin biosynthesis; Polyketide sugar unit biosynthesis; Acarbose and validamycin biosynthesis; Lipopolysaccharide biosynthesis; Biosynthesis of various nucleotide sugars; Exopolysaccharide biosynthesis; Peptidoglycan biosynthesis; Teichoic acid biosynthesis; Glycerolipid metabolism; Inositol phosphate metabolism; Glycerophospholipid metabolism; Ether lipid metabolism; alpha-Linolenic acid metabolism; Sphingolipid metabolism; Pyruvate metabolism; Dioxin degradation; Xylene degradation; Toluene degradation; Chloroalkane and chloroalkene degradation; Naphthalene degradation; Aminobenzoate degradation; Glyoxylate and dicarboxylate metabolism; Nitrotoluene degradation; Propanoate metabolism; Styrene degradation; Butanoate metabolism; C5-Branched dibasic acid metabolism; One carbon pool by folate; Methane metabolism; Carbon fixation by Calvin cycle; Other carbon fixation pathways; Thiamine metabolism; Riboflavin metabolism; Vitamin B6 metabolism; Nicotinate and nicotinamide metabolism; Pantothenate and CoA biosynthesis; Biotin metabolism; Lipoic acid metabolism; Folate biosynthesis; Porphyrin metabolism; Terpenoid backbone biosynthesis; Carotenoid biosynthesis; Pinene, camphor and geraniol degradation; Sesquiterpenoid and triterpenoid biosynthesis; Nitrogen metabolism; Sulfur metabolism; Caprolactam degradation; Steroid degradation; Biosynthesis of various alkaloids; Biosynthesis of various antibiotics; Biosynthesis of various plant secondary metabolites; Biosynthesis of unsaturated fatty acids; Biosynthesis of enediyne antibiotics
